Squalene and cholesterol synthesis in Streptococcus nov ERR2221358
Subsystem of AGORA2 Streptococcus nov ERR2221358, a genome-scale metabolic model of Streptococcus nov ERR2221358, version 2.01. It holds 5 reactions and 5 genes.

- CoA + H+ + Hydroxymethylglutaryl-CoA ⇌ Acetoacetyl-CoA + Acetyl-CoA + H2O in the cytosol. Hydroxymethylglutaryl CoA synthase (EC 2.3.3.10), encoded by ERR2221358.contigs.RAST.CDS.680.
- ATP + (R)-mevalonate → (R)-5-phosphonatomevalonate(3-) + ADP + H+ in the cytosol. Mevalonate Kinase (ATP) Cytosol, encoded by ERR2221358.contigs.RAST.CDS.675.
- (R)-5-phosphonatomevalonate(3-) + ATP → (R)-5-Diphosphomevalonate + ADP in the cytosol. Phosphomevalonate Kinase, Cytosol, encoded by ERR2221358.contigs.RAST.CDS.677.
- (R)-5-Diphosphomevalonate + ATP → ADP + CO2 + Isopentenyl diphosphate + phosphate in the cytosol. Diphosphomevalonate Decarboxylase, Cytosol, encoded by ERR2221358.contigs.RAST.CDS.676.
- Isopentenyl diphosphate ⇌ Dimethylallyl diphosphate in the cytosol. Isopentenyl-Diphosphate D-Isomerase (EC 5.3.3.2), encoded by ERR2221358.contigs.RAST.CDS.678.